filtered-Reactions.tbl (DriesClose/Validation-PaRMMoSaHN): androstenedione degradation II (anaerobic)
Organism: an organism or community that the file does not name
19 reactions and 2 genes.

reaction | equation | compartment | EC | gene rule | PMID
rxn00598_c0: Succinyl-CoA:acetyl-CoA C-acyltransferase | CoA + 3-Oxoadipyl-CoA => Acetyl-CoA + Succinyl-CoA | cytosol | 2.3.1.9, 2.3.1.16 | MAHDIM_08525 or MAHDIM_10125 | -
rxn00676_c0: acetyl-CoA:propanoyl-CoA 2-C-acetyltransferase | Acetyl-CoA + Propionyl-CoA <=> CoA + 2-Methylacetoacetyl-CoA | cytosol | 2.3.1.9, 2.3.1.16 | MAHDIM_08525 or MAHDIM_10125 | -
rxn00874_c0: butanoyl-CoA:acetyl-CoA C-butanoyltransferase | Acetyl-CoA + Butyryl-CoA <=> CoA + 3-Oxohexanoyl-CoA | cytosol | 2.3.1.9, 2.3.1.16 | MAHDIM_08525 or MAHDIM_10125 | -
rxn02680_c0: Octanoyl-CoA:acetyl-CoA C-acyltransferase | Acetyl-CoA + Octanoyl-CoA <=> CoA + 3-Oxodecanoyl-CoA | cytosol | 2.3.1.9, 2.3.1.16 | MAHDIM_08525 or MAHDIM_10125 | -
rxn02804_c0: myristoyl-CoA:acetylCoA C-myristoyltransferase | Acetyl-CoA + Myristoyl-CoA <=> CoA + 3-Oxopalmitoyl-CoA | cytosol | 2.3.1.9, 2.3.1.16 | MAHDIM_08525 or MAHDIM_10125 | -
rxn03243_c0: Decanoyl-CoA:acetyl-CoA C-acyltransferase | Acetyl-CoA + Decanoyl-CoA <=> CoA + 3-Oxododecanoyl-CoA | cytosol | 2.3.1.9, 2.3.1.16 | MAHDIM_08525 or MAHDIM_10125 | -
rxn03248_c0: Hexanoyl-CoA:acetyl-CoA C-acyltransferase | Acetyl-CoA + Hexanoyl-CoA <=> CoA + 3-Oxooctanoyl-CoA | cytosol | 2.3.1.9, 2.3.1.16 | MAHDIM_08525 or MAHDIM_10125 | -
rxn03796_c0: rxn03796 | CoA + Benzoyl acetyl-CoA <=> H+ + Acetyl-CoA + Benzoyl-CoA | cytosol | 2.3.1.9, 2.3.1.16 | MAHDIM_08525 or MAHDIM_10125 | -
rxn05831_c0: Acyl-CoA:acetyl-CoA C-acyltransferase | Acetyl-CoA + Acyl-CoA <=> CoA + 3-Oxoacyl-CoA | cytosol | 2.3.1.9, 2.3.1.16 | MAHDIM_08525 or MAHDIM_10125 | -
rxn06510_c0: Lauroyl-CoA:acetyl-CoA C-acyltransferase | Acetyl-CoA + Lauroyl-CoA <=> CoA + 3-Oxotetradecanoyl-CoA | cytosol | 2.3.1.9, 2.3.1.16 | MAHDIM_08525 or MAHDIM_10125 | -
rxn07681_c0: rxn07681 | Acetyl-CoA + OPC6-CoA <=> CoA + 3-Oxo-OPC8-CoA | cytosol | 2.3.1.9, 2.3.1.16 | MAHDIM_08525 or MAHDIM_10125 | -
rxn07685_c0: rxn07685 | Acetyl-CoA + OPC4-CoA <=> CoA + 3-Oxo-OPC6-CoA | cytosol | 2.3.1.9, 2.3.1.16 | MAHDIM_08525 or MAHDIM_10125 | -
rxn07689_c0: rxn07689 | Acetyl-CoA + (+)-7-Isojasmonic acid CoA <=> CoA + 3-Oxo-OPC4-CoA | cytosol | 2.3.1.9, 2.3.1.16 | MAHDIM_08525 or MAHDIM_10125 | -
rxn07727_c0: rxn07727 | Acetyl-CoA + (4Z,7Z,10Z,13Z,16Z,19Z)-Docosahexaenoyl-CoA <=> CoA + (6Z,9Z,12Z,15Z,18Z,21Z)-3-Oxotetracosahexa-6,9,12,15,18,21-enoyl-CoA | cytosol | 2.3.1.9, 2.3.1.16 | MAHDIM_08525 or MAHDIM_10125 | -
rxn07743_c0: rxn07743 | Acetyl-CoA + (4Z,7Z,10Z,13Z,16Z)-Docosapentaenoyl-CoA <=> CoA + (6Z,9Z,12Z,15Z,18Z)-3-Oxotetracosapenta-6,9,12,15,18-enoyl-CoA | cytosol | 2.3.1.9, 2.3.1.16 | MAHDIM_08525 or MAHDIM_10125 | -
rxn07880_c0: 7-methyl-3-oxo-6-octenoyl-CoA:acetyl-CoA C-acyltransferase | CoA + 7-Methyl-3-oxo-6-octenoyl-CoA <=> Acetyl-CoA + 5-Methylhex-4-enoyl-CoA | cytosol | 2.3.1.9, 2.3.1.16 | MAHDIM_08525 or MAHDIM_10125 | -
rxn07884_c0: 3-methylcrotonyl-CoA:acetyl-CoA C-acyltransferase | CoA + 5-Methyl-3-oxo-4-hexenoyl-CoA <=> H+ + Acetyl-CoA + Dimethylacryloyl-CoA | cytosol | 2.3.1.9, 2.3.1.16 | MAHDIM_08525 or MAHDIM_10125 | -
rxn03288_c0: acetyl-CoA C-acyltransferase, putative / 3-ketoacyl-CoA thiolase, putative | CoA + 3alpha,7alpha-Dihydroxy-5beta-24-oxocholestanoyl-CoA => Propionyl-CoA + Chenodeoxyglycocholoyl-CoA | cytosol | 2.3.1.9, 2.3.1.16 | MAHDIM_08525 or MAHDIM_10125 | -
rxn08767_c0: 3-ketoacyl-CoA thiolase | CoA + 3-Oxostearoyl-CoA => H+ + Acetyl-CoA + Palmitoyl-CoA | cytosol | 2.3.1.9, 2.3.1.16 | MAHDIM_08525 or MAHDIM_10125 | -